De Novo Triacylglycerol Biosynthesis TG(a-21:0/i-12:0/19:0) (SMP0038395, PW039299)

Organism: Homo sapiens
Category: Metabolic

Reactions and transport:
1. NADH + Dihydroxyacetone phosphate + Hydrogen Ion => NAD + Glycerol 3-phosphate; catalysed by Glycerol-3-phosphate dehydrogenase [NAD(+)], cytoplasmic (GPD1)
2. Anteisoheneicosanoyl-CoA + Glycerol 3-phosphate => Coenzyme A + LPA(a-21:0/0:0); catalysed by Glycerol-3-phosphate acyltransferase 1, mitochondrial (GPAM)
3. Isododecanoyl-CoA + LPA(a-21:0/0:0) => Coenzyme A + PA(a-21:0/i-12:0); catalysed by 1-acyl-sn-glycerol-3-phosphate acyltransferase alpha (AGPAT1)
4. Water + PA(a-21:0/i-12:0) => DG(a-21:0/i-12:0/0:0) + Phosphate; catalysed by Phosphatidate phosphatase LPIN1 (LPIN1)
5. DG(a-21:0/i-12:0/0:0) + Nonadecanoyl-CoA => Coenzyme A + TG(a-21:0/i-12:0/19:0); catalysed by Diacylglycerol O-acyltransferase 1 (DGAT1)

Linked pathways:
Glycolysis via Dihydroxyacetone phosphate

Proteins:
Glycerol-3-phosphate acyltransferase 1, mitochondrial (GPAM, Q9HCL2); Glycerol-3-phosphate dehydrogenase [NAD(+)], cytoplasmic (GPD1, P21695); 1-acyl-sn-glycerol-3-phosphate acyltransferase alpha (AGPAT1, Q99943); Diacylglycerol O-acyltransferase 1 (DGAT1, O75907); Phosphatidate phosphatase LPIN1 (LPIN1, Q14693)

Metabolites:
Anteisoheneicosanoyl-CoA; Coenzyme A; DG(a-21:0/i-12:0/0:0); Dihydroxyacetone phosphate; Glycerol 3-phosphate; Hydrogen Ion; Isododecanoyl-CoA; LPA(a-21:0/0:0); NAD; NADH; Nonadecanoyl-CoA; PA(a-21:0/i-12:0); Phosphate; TG(a-21:0/i-12:0/19:0); Water

Summary:
A triglyceride (TG, triacylglycerol, TAG, or triacylglyceride) is an ester derived from glycerol and three fatty acids. Triglycerides are the main constituents of body fat in humans and other animals, as well as vegetable fat. They are also present in the blood to enable the bidirectional transference of adipose fat and blood glucose from the liver, and are a major component of human skin oils. (Wikipedia) De novo biosynthesis of triglycerides is also known as the phosphatidic acid pathway, and it is mainly associated with the liver and adipose tissue. All membrane-localized enzymes are coloured dark green in the image. First, dihydroxyacetone phosphate (or glycerone phosphate) from glycolysis is used by the cytosolic enzyme glycerol-3-phosphate dehydrogenase [NAD(+)] to synthesize sn-glycerol 3-phosphate. Second, the mitochondrial outer membrane enzyme glycerol-3-phosphate acyltransferase esterifies an acyl-group to the sn-1 position of sn-glycerol 3-phosphate to form 1-acyl-sn-glycerol 3-phosphate (lysophosphatidic acid or LPA). The next three steps are localized to the endoplasmic reticulum membrane. The enzyme 1-acyl-sn-glycerol-3-phosphate acyltransferase converts LPA into phosphatidic acid (1,2-diacyl-sn-glycerol 3-phosphate) by esterifying an acyl-group to the sn-2 position of the glycerol backbone. Next, magnesium-dependent phosphatidate phosphatase catalyzes the conversion of phosphatidic acid into diacylglycerol. Last, the enzyme diacylglycerol O-acyltransferase synthesizes triacylglycerol from diacylglycerol and a fatty acyl-CoA.

References:
PMID 18238778, PMID 21873652, PMID 16214399, PMID 8944226, PMID 24549054, PMID 7772607, PMID 14702039, PMID 17974005